Reactions with no subsystem in Achromobacter xylosoxidans
Subsystem of Achromobacter xylosoxidans GCA_001299235.1 (cristalzucsd/Achromobacter_xylosoxidans), a genome-scale metabolic model of Achromobacter xylosoxidans. It holds 19 reactions and 9 genes.

1. Superoxide dismutase, EC 1.15.1.1
   2 H+ + 2 Superoxide anion → O2 + Hydrogen peroxide  (periplasm)
   Genes: G_CUI53361__46__1 [CUI53361.1] or G_CUI53361__46__1 [CUI53361.1] or G_CUI39374__46__1 [CUI39374.1] or G_CUI82668__46__1 [CUI82668.1]
   Rhea 20696, 20699; KEGG R00275; MetaNetX MNXR104498

2. DsbC:glutathione thiotransferase
   Protein disulfide isomerase II (oxidized) + 2 Reduced glutathione → Protein disulfide isomerase II (reduced) + Oxidized glutathione  (periplasm)
   Genes: G_CUJ64243__46__1 [CUJ64243.1]
   MetaNetX MNXR97793

3. NADH peroxidase, EC 1.11.1.1
   H+ + Hydrogen peroxide + Nicotinamide adenine dinucleotide - reduced → Nicotinamide adenine dinucleotide + 2 H2O  (cytoplasm)
   Genes: G_CUI94009__46__1 [CUI94009.1]
   Rhea 18510, 18511; KEGG R00090; MetaNetX MNXR101879

4. Aminopeptidase
   H2O + L alanylglycine ⇌ L-Alanine + Glycine  (cytoplasm)

5. E. coli biomass objective function (iML1515) - core - with 75.37 GAM estimate
   0.000714625 10-Formyltetrahydrofolate [cytoplasm] + 0.000714625 Pyridoxal 5'-phosphate [cytoplasm] + 0.000492846 Two disacharide linked murein units, tripeptide crosslinked tetrapeptide (A2pm->D-ala) (middle of chain) [periplasm] + 0.192098 L-Threonine [cytoplasm] + 0.000714625 Reduced glutathione [cytoplasm] + 0.000714625 Thiamine diphosphate [cytoplasm] + 0.000255337 Nickel [cytoplasm] + 0.000546247 Manganese [cytoplasm] + 2.24322e-05 Molybdopterin guanine dinucleotide [cytoplasm] + 0.000714625 Siroheme [cytoplasm] + 0.279582 L-Serine [cytoplasm] + 0.176177 CTP [cytoplasm] + 0.000894083 Acetyl-CoA [cytoplasm] + 0.237993 L-Arginine [cytoplasm] + 0.315858 L-Aspartate [cytoplasm] + 0.00109567 Two linked disacharide tripeptide murein units (uncrosslinked, middle of chain) [periplasm] + 0.000714625 5-Methyltetrahydrofolate [cytoplasm] + 0.00586762 Nicotinamide adenine dinucleotide [cytoplasm] + 0.00685773 Magnesium [cytoplasm] + 0.438244 L-Methionine [cytoplasm] + 0.010287 Ammonium [cytoplasm] + 0.000714625 Chorismate [cytoplasm] + 0.000269566 Zinc [cytoplasm] + 0.000714625 Ubiquinol-8 [cytoplasm] + 0.550902 L-Tyrosine [cytoplasm] + 0.0116256 L-Cysteine [cytoplasm] + 0.000714625 S-Adenosyl-L-methionine [cytoplasm] + 0.280834 L-Tryptophan [cytoplasm] + 0.111063 L-Lysine [cytoplasm] + 75.4606 ATP [cytoplasm] + 0.000714625 5,6,7,8-Tetrahydrofolate [cytoplasm] + 0.0197853 DTTP [cytoplasm] + 0.126409 Phosphatidylethanolamine (dihexadecanoyl, n-C16:0) [periplasm] + 0.0303372 Phosphatidylglycerol (dihexadecanoyl, n-C16:0) [periplasm] + 0.302691 Glycogen [cytoplasm] + 0.0417704 DCTP [cytoplasm] + 0.00842653 Cardiolipin (tetrahexadecanoyl, n-C16:0) [periplasm] + 0.000282021 Cardiolipin (tetraoctadec-11-enoyl, n-C18:1) [periplasm] + 0.00423127 Phosphatidylethanolamine (dioctadec-11-enoyl, n-C18:1) [periplasm] + 1.97629e-05 Co2+ [cytoplasm] + 0.0834495 UTP [cytoplasm] + 0.154303 Potassium [cytoplasm] + 0.00530832 Fe2+ [cytoplasm] + 0.0197611 DATP [cytoplasm] + 0.00143246 Nicotinamide adenine dinucleotide phosphate [cytoplasm] + 0.169985 L-Glutamate [cytoplasm] + 0.385286 L-Isoleucine [cytoplasm] + 0.000714625 Heme O [cytoplasm] + 0.00438347 Two linked disacharide tetrapeptide murein units (uncrosslinked, middle of chain) [periplasm] + 0.0839953 L-Glutamine [cytoplasm] + 0.00101551 Phosphatidylglycerol (dioctadec-11-enoyl, n-C18:1) [periplasm] + 0.00617235 Iron (Fe3+) [cytoplasm] + 2.24322e-05 Molybdopterin cytosine dinucleotide [cytoplasm] + 0.166992 L-Alanine [cytoplasm] + 0.537977 L-Phenylalanine [cytoplasm] + 0.000714625 5,10-Methylenetetrahydrofolate [cytoplasm] + 0.000560476 Copper [cytoplasm] + 0.000176253 Undecaprenyl diphosphate [cytoplasm] + 0.0152015 KDO(2)-lipid IV(A) [extracellular] + 70.457 H2O [cytoplasm] + 0.00411464 Calcium [cytoplasm] + 0.0813022 Glycine [cytoplasm] + 9.93425e-05 Malonyl CoA [cytoplasm] + 0.00443805 Two disacharide linked murein units, tetrapeptide corsslinked tetrapeptide (A2pm->D-ala) (middle of chain) [periplasm] + 0.00411464 Chloride [cytoplasm] + 0.00802618 Phosphatidylethanolamine (dihexadec-9enoyl, n-C16:1) [periplasm] + 0.00822014 L-Histidine [cytoplasm] + 2.05534e-05 [2Fe-2S] iron-sulfur cluster [cytoplasm] + 0.000714625 Riboflavin [cytoplasm] + 0.00192628 Phosphatidylglycerol (dihexadec-9-enoyl, n-C16:1) [periplasm] + 0.00342926 Sulfate [cytoplasm] + 0.106617 Putrescine [cytoplasm] + 0.17603 GTP [cytoplasm] + 6.4092e-06 Biotin [cytoplasm] + 0.000714625 Protoheme [cytoplasm] + 0.00107354 Nicotinamide adenine dinucleotide phosphate - reduced [cytoplasm] + 0.241178 L-Valine [cytoplasm] + 0.319096 L-Proline [cytoplasm] + 5.53361e-06 Molybdate [cytoplasm] + 0.000205534 [4Fe-4S] iron-sulfur cluster [cytoplasm] + 0.000144207 Nicotinamide adenine dinucleotide - reduced [cytoplasm] + 0.00184585 Coenzyme A [cytoplasm] + 0.192098 L-Asparagine [cytoplasm] + 0.315858 L-Leucine [cytoplasm] + 0.00054824 Three disacharide linked murein units (tetrapeptide crosslinked tetrapeptide (A2pm->D-ala) & tetrapeptide corsslinked tetrapeptide (A2pm->D-ala)) (middle of chain) [periplasm] + 0.0417354 DGTP [cytoplasm] + 0.000714625 Flavin adenine dinucleotide oxidized [cytoplasm] + 0.000314051 Succinyl-CoA [cytoplasm] + 0.000535079 Cardiolipin (tetrahexadec-9-enoyl, n-C16:1) [periplasm] → 75.3772 H+ [cytoplasm] + 75.3772 ADP [cytoplasm] + 75.3741 Phosphate [cytoplasm] + 0.642056 Diphosphate [cytoplasm]

6. Aminopeptidase
   H2O + Ala Gln ⇌ L-Glutamine + L-Alanine  (cytoplasm)

7. Aminopeptidase
   H2O + Ala L glu L ⇌ L-Glutamate + L-Alanine  (cytoplasm)

8. Aminopeptidase
   H2O + Ala His ⇌ L-Alanine + L-Histidine  (cytoplasm)

9. Aminopeptidase
   H2O + Ala Leu ⇌ L-Alanine + L-Leucine  (cytoplasm)

10. Aminopeptidase
   H2O + Ala L Thr L ⇌ L-Threonine + L-Alanine  (cytoplasm)

11. Aminopeptidase
   H2O + Met L ala L ⇌ L-Methionine + L-Alanine  (cytoplasm)

12. E. coli biomass objective function (iML1515) - WT - with 75.37 GAM estimate
   0.000223 10-Formyltetrahydrofolate [cytoplasm] + 0.000223 Pyridoxal 5'-phosphate [cytoplasm] + 0.000605 Two disacharide linked murein units, tripeptide crosslinked tetrapeptide (A2pm->D-ala) (middle of chain) [periplasm] + 0.246506 L-Threonine [cytoplasm] + 0.000223 Adenosylcobalamin [cytoplasm] + 0.000223 Reduced glutathione [cytoplasm] + 0.000223 Thiamine diphosphate [cytoplasm] + 0.000307 Nickel [cytoplasm] + 0.000658 Manganese [cytoplasm] + 7e-06 Molybdopterin guanine dinucleotide [cytoplasm] + 0.000223 Siroheme [cytoplasm] + 0.209684 L-Serine [cytoplasm] + 0.129799 CTP [cytoplasm] + 0.000279 Acetyl-CoA [cytoplasm] + 0.28742 L-Arginine [cytoplasm] + 0.234232 L-Aspartate [cytoplasm] + 0.001345 Two linked disacharide tripeptide murein units (uncrosslinked, middle of chain) [periplasm] + 0.000223 5-Methyltetrahydrofolate [cytoplasm] + 0.001787 Nicotinamide adenine dinucleotide [cytoplasm] + 0.008253 Magnesium [cytoplasm] + 0.149336 L-Methionine [cytoplasm] + 0.012379 Ammonium [cytoplasm] + 0.000223 Chorismate [cytoplasm] + 0.000324 Zinc [cytoplasm] + 0.000223 Ubiquinol-8 [cytoplasm] + 0.133993 L-Tyrosine [cytoplasm] + 0.088988 L-Cysteine [cytoplasm] + 0.000223 S-Adenosyl-L-methionine [cytoplasm] + 0.055234 L-Tryptophan [cytoplasm] + 0.333448 L-Lysine [cytoplasm] + 75.5522 ATP [cytoplasm] + 0.000223 5,6,7,8-Tetrahydrofolate [cytoplasm] + 0.024805 DTTP [cytoplasm] + 0.044164 Phosphatidylethanolamine (dihexadecanoyl, n-C16:0) [periplasm] + 0.010599 Phosphatidylglycerol (dihexadecanoyl, n-C16:0) [periplasm] + 0.154187 Glycogen [cytoplasm] + 0.025612 DCTP [cytoplasm] + 0.002944 Cardiolipin (tetrahexadecanoyl, n-C16:0) [periplasm] + 0.00118 Cardiolipin (tetraoctadec-11-enoyl, n-C18:1) [periplasm] + 0.008151 Core oligosaccharide lipid A [extracellular] + 0.017704 Phosphatidylethanolamine (dioctadec-11-enoyl, n-C18:1) [periplasm] + 2.4e-05 Co2+ [cytoplasm] + 0.140101 UTP [cytoplasm] + 0.18569 Potassium [cytoplasm] + 0.006388 Fe2+ [cytoplasm] + 0.024805 DATP [cytoplasm] + 0.000112 Nicotinamide adenine dinucleotide phosphate [cytoplasm] + 0.255712 L-Glutamate [cytoplasm] + 0.006744 Spermidine [cytoplasm] + 0.282306 L-Isoleucine [cytoplasm] + 0.000223 Heme O [cytoplasm] + 0.005381 Two linked disacharide tetrapeptide murein units (uncrosslinked, middle of chain) [periplasm] + 0.255712 L-Glutamine [cytoplasm] + 0.004249 Phosphatidylglycerol (dioctadec-11-enoyl, n-C18:1) [periplasm] + 0.007428 Iron (Fe3+) [cytoplasm] + 7e-06 Molybdopterin cytosine dinucleotide [cytoplasm] + 0.499149 L-Alanine [cytoplasm] + 0.180021 L-Phenylalanine [cytoplasm] + 0.000223 5,10-Methylenetetrahydrofolate [cytoplasm] + 0.000223 2-Demethylmenaquinol 8 [cytoplasm] + 0.000674 Copper [cytoplasm] + 3e-06 Lipoate (protein bound) [cytoplasm] + 5.5e-05 Undecaprenyl diphosphate [cytoplasm] + 70.0288 H2O [cytoplasm] + 0.004952 Calcium [cytoplasm] + 0.595297 Glycine [cytoplasm] + 3.1e-05 Malonyl CoA [cytoplasm] + 0.005448 Two disacharide linked murein units, tetrapeptide corsslinked tetrapeptide (A2pm->D-ala) (middle of chain) [periplasm] + 0.000223 Menaquinol 8 [cytoplasm] + 0.004952 Chloride [cytoplasm] + 0.03435 Phosphatidylethanolamine (dihexadec-9enoyl, n-C16:1) [periplasm] + 0.092056 L-Histidine [cytoplasm] + 2.5e-05 [2Fe-2S] iron-sulfur cluster [cytoplasm] + 0.000223 Riboflavin [cytoplasm] + 0.008244 Phosphatidylglycerol (dihexadec-9-enoyl, n-C16:1) [periplasm] + 0.004126 Sulfate [cytoplasm] + 0.03327 Putrescine [cytoplasm] + 0.209121 GTP [cytoplasm] + 2e-06 Biotin [cytoplasm] + 0.000223 Protoheme [cytoplasm] + 0.000335 Nicotinamide adenine dinucleotide phosphate - reduced [cytoplasm] + 0.411184 L-Valine [cytoplasm] + 0.214798 L-Proline [cytoplasm] + 7e-06 Molybdate [cytoplasm] + 0.000248 [4Fe-4S] iron-sulfur cluster [cytoplasm] + 4.5e-05 Nicotinamide adenine dinucleotide - reduced [cytoplasm] + 0.000168 Coenzyme A [cytoplasm] + 0.234232 L-Asparagine [cytoplasm] + 0.437778 L-Leucine [cytoplasm] + 0.000223 Enterochelin [cytoplasm] + 0.000673 Three disacharide linked murein units (tetrapeptide crosslinked tetrapeptide (A2pm->D-ala) & tetrapeptide corsslinked tetrapeptide (A2pm->D-ala)) (middle of chain) [periplasm] + 0.025612 DGTP [cytoplasm] + 0.000223 Flavin adenine dinucleotide oxidized [cytoplasm] + 9.8e-05 Succinyl-CoA [cytoplasm] + 0.00229 Cardiolipin (tetrahexadec-9-enoyl, n-C16:1) [periplasm] → 75.3772 H+ [cytoplasm] + 75.3772 ADP [cytoplasm] + 75.3732 Phosphate [cytoplasm] + 0.749831 Diphosphate [cytoplasm]

13. Aminopeptidase
   H2O + Gly Met ⇌ L-Methionine + Glycine  (cytoplasm)

14. Aminopeptidase
   H2O + Gly Gln ⇌ L-Glutamine + Glycine  (cytoplasm)

15. DsbD reductase
   Fused thiol:disulfide interchange protein (oxidized) + Reduced thioredoxin → Fused thiol:disulfide interchange protein (reduced) + Oxidized thioredoxin  (cytoplasm)
   Genes: G_CUJ68191__46__1 [CUJ68191.1] and G_CUJ14085__46__1 [CUJ14085.1]
   MetaNetX MNXR97794

16. Glutaredoxin reductase, EC 1.8.4.2
   2 Reduced glutathione + Glutaredoxin (oxidized) → Glutaredoxin (reduced) + Oxidized glutathione  (cytoplasm)
   Genes: G_CUJ14085__46__1 [CUJ14085.1]
   MetaNetX MNXR100431

17. DsbG:glutathione thiotransferase
   Periplasmic disulfide isomerase/thiol-disulphide oxidase (oxidized) + 2 Reduced glutathione → Oxidized glutathione + Periplasmic disulfide isomerase/thiol-disulphide oxidase (reduced)  (periplasm)
   Genes: G_CUI87517__46__1 [CUI87517.1]
   MetaNetX MNXR97795

18. Pyruvate oximation
   Pyruvate + H+ + Hydroxylamine → H2O + Pyruvic oxime  (periplasm)
   Genes: none (spontaneous)

19. Pyruvic oxime dioxygenase
   O2 + Pyruvic oxime → Pyruvate + 2 H+ + Nitrite  (periplasm)
   Genes: G_CUJ56781__46__1 [CUJ56781.1]